A KEGG organism pathway
Organism: Chitinimonas arctica (Prokaryotes > Bacteria > Betaproteobacteria > Chitinimonas) (part 1 of 2)
Projected from a reference pathway through KEGG orthologs, so not all of it need apply to this organism.

Reaction sequence 1
1) L-Glutamate => L-Glutamyl-tRNA(Glu). tRNA(Glu) + L-Glutamate + ATP <=> L-Glutamyl-tRNA(Glu) + Diphosphate + AMP (R05578, EC 6.1.1.17). Catalysed by glutamyl-tRNA synthetase: FNU76_06475.
2) L-Glutamyl-tRNA(Glu) => (S)-4-Amino-5-oxopentanoate. L-Glutamyl-tRNA(Glu) + NADPH + H+ <=> (S)-4-Amino-5-oxopentanoate + tRNA(Glu) + NADP+ (R04109, EC 1.2.1.70). Catalysed by glutamyl-tRNA reductase: FNU76_10975.
3) (S)-4-Amino-5-oxopentanoate => 5-Aminolevulinate. 5-Aminolevulinate <=> (S)-4-Amino-5-oxopentanoate (R02272, EC 5.4.3.8). Catalysed by glutamate-1-semialdehyde 2,1-aminomutase: hemL (FNU76_11585).
4) 5-Aminolevulinate => Porphobilinogen. 2 5-Aminolevulinate <=> Porphobilinogen + 2 H2O (R00036, EC 4.2.1.24). Catalysed by porphobilinogen synthase: hemB (FNU76_11960).
5) Porphobilinogen => Hydroxymethylbilane. 4 Porphobilinogen + H2O <=> Hydroxymethylbilane + 4 Ammonia (R00084, EC 2.5.1.61). Catalysed by hydroxymethylbilane synthase: hemC (FNU76_08780), hemC (FNU76_11955).
6) Hydroxymethylbilane => Uroporphyrinogen III. Hydroxymethylbilane <=> Uroporphyrinogen III + H2O (R03165, EC 4.2.1.75). Catalysed by uroporphyrinogen III methyltransferase / synthase: FNU76_08775.
7) Uroporphyrinogen III => Coproporphyrinogen III. Uroporphyrinogen III <=> Coproporphyrinogen III + 4 CO2 (R03197, EC 4.1.1.37). Catalysed by uroporphyrinogen decarboxylase: FNU76_05585.
8) Coproporphyrinogen III => Protoporphyrinogen IX. Coproporphyrinogen III + Oxygen <=> Protoporphyrinogen IX + 2 CO2 + 2 H2O (R03220, EC 1.3.3.3). Catalysed by coproporphyrinogen III oxidase: hemF (FNU76_14265).
9) Protoporphyrinogen IX => Protoporphyrin. Protoporphyrinogen IX + 3 Acceptor <=> Protoporphyrin + 3 Reduced acceptor (R12605, EC 1.3.99.-). Catalysed by protoporphyrinogen IX oxidase: FNU76_11595.
10) Protoporphyrin => Heme. Protoporphyrin + Fe2+ <=> Heme + 2 H+ (R00310, EC 4.98.1.1). Catalysed by protoporphyrin/coproporphyrin ferrochelatase: FNU76_14200.

Reaction sequence 2
1) Chorismate <=> 4-Hydroxybenzoate. 4-Hydroxybenzoate + Pyruvate <=> Chorismate (R01302, EC 4.1.3.40). Catalysed by chorismate lyase: FNU76_00170.
2) 4-Hydroxybenzoate + all-trans-Polyprenyl diphosphate => 4-Hydroxy-3-polyprenylbenzoate. all-trans-Polyprenyl diphosphate + 4-Hydroxybenzoate <=> 4-Hydroxy-3-polyprenylbenzoate + Diphosphate (R05000, EC 2.5.1.39). Catalysed by 4-hydroxybenzoate polyprenyltransferase: FNU76_00175.
3) 4-Hydroxy-3-polyprenylbenzoate => 2-Polyprenylphenol. 2-Polyprenylphenol + CO2 <=> 4-Hydroxy-3-polyprenylbenzoate (R04985, EC 4.1.1.98). Catalysed by 4-hydroxy-3-polyprenylbenzoate decarboxylase: ubiD (FNU76_05570); flavin prenyltransferase: FNU76_08570.
4) 2-Polyprenylphenol => 2-Polyprenyl-6-hydroxyphenol. 2-Polyprenylphenol + NADPH + H+ + Oxygen <=> 2-Polyprenyl-6-hydroxyphenol + NADP+ + H2O (R08768, EC 1.14.13.240). Catalysed by 2-polyprenylphenol 6-hydroxylase: FNU76_13665.
5) 2-Polyprenyl-6-hydroxyphenol => 2-Polyprenyl-6-methoxyphenol. 2-Polyprenyl-6-hydroxyphenol + S-Adenosyl-L-methionine <=> 2-Polyprenyl-6-methoxyphenol + S-Adenosyl-L-homocysteine (R08769, EC 2.1.1.222). Catalysed by 2-polyprenyl-6-hydroxyphenyl methylase / 3-demethylubiquinone-9 3-methyltransferase: ubiG (FNU76_01810).
6) 2-Polyprenyl-6-methoxyphenol => 2-Methoxy-6-all-trans-polyprenyl-1,4-benzoquinol. 2-Polyprenyl-6-methoxyphenol + Oxygen <=> 2-Methoxy-6-all-trans-polyprenyl-1,4-benzoquinol + H2O (R12658, EC 1.14.13.-). Catalysed by 2-octaprenyl-6-methoxyphenol hydroxylase: FNU76_13660.
7) 2-Methoxy-6-all-trans-polyprenyl-1,4-benzoquinol => 5-Methoxy-2-methyl-3-(all-trans-polyprenyl)benzene-1,4-diol. S-Adenosyl-L-methionine + 2-Methoxy-6-all-trans-polyprenyl-1,4-benzoquinol <=> S-Adenosyl-L-homocysteine + 5-Methoxy-2-methyl-3-(all-trans-polyprenyl)benzene-1,4-diol (R09737, EC 2.1.1.201). Catalysed by demethylmenaquinone methyltransferase / 2-methoxy-6-polyprenyl-1,4-benzoquinol methylase: ubiE (FNU76_08850).
8) 5-Methoxy-2-methyl-3-(all-trans-polyprenyl)benzene-1,4-diol => 3-Demethylubiquinol. 5-Methoxy-2-methyl-3-(all-trans-polyprenyl)benzene-1,4-diol + Reduced acceptor + Oxygen <=> 3-Demethylubiquinol + Acceptor + H2O (R12067, EC 1.14.99.60). Catalysed by 3-demethoxyubiquinol 3-hydroxylase: coq7 (FNU76_16515).
9) 3-Demethylubiquinol => Ubiquinol. S-Adenosyl-L-methionine + 3-Demethylubiquinol <=> S-Adenosyl-L-homocysteine + Ubiquinol (R12657, EC 2.1.1.64). Catalysed by 2-polyprenyl-6-hydroxyphenyl methylase / 3-demethylubiquinone-9 3-methyltransferase: ubiG.

Reaction sequence 3 (genes listed for only part of it)
1) GTP => Formamidopyrimidine nucleoside triphosphate. GTP + H2O <=> Formamidopyrimidine nucleoside triphosphate (R00428, EC 3.5.4.16). Catalysed by GTP cyclohydrolase IA: FNU76_20450; GTP cyclohydrolase IB: FNU76_16670.
2) Formamidopyrimidine nucleoside triphosphate => 2,5-Diaminopyrimidine nucleoside triphosphate. Formamidopyrimidine nucleoside triphosphate + H2O <=> 2,5-Diaminopyrimidine nucleoside triphosphate + Formate (R05046, EC 3.5.4.16). Catalysed by GTP cyclohydrolase IA: FNU76_20450; GTP cyclohydrolase IB: FNU76_16670.
3) 2,5-Diaminopyrimidine nucleoside triphosphate <=> 2,5-Diamino-6-(5'-triphosphoryl-3',4'-trihydroxy-2'-oxopentyl)-amino-4-oxopyrimidine (R05048, EC 3.5.4.16). Catalysed by GTP cyclohydrolase IA: FNU76_20450; GTP cyclohydrolase IB: FNU76_16670.
4) 2,5-Diamino-6-(5'-triphosphoryl-3',4'-trihydroxy-2'-oxopentyl)-amino-4-oxopyrimidine => 7,8-Dihydroneopterin 3'-triphosphate. 7,8-Dihydroneopterin 3'-triphosphate + H2O <=> 2,5-Diamino-6-(5'-triphosphoryl-3',4'-trihydroxy-2'-oxopentyl)-amino-4-oxopyrimidine (R04639, EC 3.5.4.16). Catalysed by GTP cyclohydrolase IA: FNU76_20450; GTP cyclohydrolase IB: FNU76_16670.
5) 7,8-Dihydroneopterin 3'-triphosphate => Dihydroneopterin phosphate. 7,8-Dihydroneopterin 3'-triphosphate + H2O <=> Dihydroneopterin phosphate + Diphosphate (R04638, EC 3.6.1.67). Catalysed by dihydroneopterin triphosphate diphosphatase: nudB (FNU76_00220).
6) Dihydroneopterin phosphate => 7,8-Dihydroneopterin. Reaction R04621. No gene is listed for this step.
Alternative to steps 5-6: 7,8-Dihydroneopterin 3'-triphosphate => 7,8-Dihydroneopterin. 7,8-Dihydroneopterin 3'-triphosphate + 3 H2O <=> 7,8-Dihydroneopterin + 3 Orthophosphate (R04620, EC 3.1.3.1). Catalysed by alkaline phosphatase D: FNU76_18175, FNU76_20940.
7) 7,8-Dihydroneopterin => 6-(Hydroxymethyl)-7,8-dihydropterin. 7,8-Dihydroneopterin <=> Glycolaldehyde + 6-(Hydroxymethyl)-7,8-dihydropterin (R03504, EC 4.1.2.25). Catalysed by 7,8-dihydroneopterin aldolase/epimerase/oxygenase: folB (FNU76_22330).
8) 6-(Hydroxymethyl)-7,8-dihydropterin => 6-Hydroxymethyl-7,8-dihydropterin diphosphate. ATP + 6-(Hydroxymethyl)-7,8-dihydropterin <=> AMP + 6-Hydroxymethyl-7,8-dihydropterin diphosphate (R03503, EC 2.7.6.3). Catalysed by 2-amino-4-hydroxy-6-hydroxymethyldihydropteridine diphosphokinase: folK (FNU76_14240).
9) From the product of step 7: 6-(Hydroxymethyl)-7,8-dihydropterin => Dihydropteroate. 6-(Hydroxymethyl)-7,8-dihydropterin + 4-Aminobenzoate <=> Dihydropteroate + H2O (R03066, EC 2.5.1.15). Catalysed by dihydropteroate synthase: folP (FNU76_15485).
10) From the product of step 8: 6-Hydroxymethyl-7,8-dihydropterin diphosphate => Dihydropteroate. 6-Hydroxymethyl-7,8-dihydropterin diphosphate + 4-Aminobenzoate <=> Diphosphate + Dihydropteroate (R03067, EC 2.5.1.15). Catalysed by dihydropteroate synthase: folP.
11) Dihydropteroate => Dihydrofolate. ATP + Dihydropteroate + L-Glutamate <=> ADP + Orthophosphate + Dihydrofolate (R02237, EC 6.3.2.12, 6.3.2.17). Catalysed by dihydrofolate synthase / folylpolyglutamate synthase: folC (FNU76_02620).
12) Dihydrofolate <=> Tetrahydrofolate. Tetrahydrofolate + NAD+ <=> Dihydrofolate + NADH + H+ (R00936, EC 1.5.1.3). Catalysed by dihydrofolate reductase: FNU76_18010. Alternatively: Tetrahydrofolate + NADP+ <=> Dihydrofolate + NADPH + H+ (R00939, EC 1.5.1.3). Catalysed by dihydrofolate reductase: FNU76_18010.

Reaction sequence 4
1) UMP <=> UDP. ATP + UMP <=> ADP + UDP (R00158, EC 2.7.4.22). Catalysed by uridylate kinase: FNU76_02085.
2) UDP <=> UTP. ATP + UDP <=> ADP + UTP (R00156, EC 2.7.4.6). Catalysed by nucleoside-diphosphate kinase: FNU76_18585.
3) UTP => CTP. ATP + UTP + Ammonia <=> ADP + Orthophosphate + CTP (R00571, EC 6.3.4.2). Catalysed by CTP synthase: FNU76_01340. Alternatively: ATP + UTP + L-Glutamine + H2O <=> ADP + Orthophosphate + CTP + L-Glutamate (R00573, EC 6.3.4.2). Catalysed by CTP synthase: FNU76_01340.
4) CTP <=> CDP. ATP + CDP <=> ADP + CTP (R00570, EC 2.7.4.6). Catalysed by nucleoside-diphosphate kinase: FNU76_18585.

Reaction sequence 5
1) L-Aspartate => Iminoaspartate. L-Aspartate + Oxygen <=> Iminoaspartate + Hydrogen peroxide (R00481, EC 1.4.3.16). Catalysed by L-aspartate oxidase: nadB (FNU76_03785).
2) Iminoaspartate => Quinolinate. Quinolinate + 2 H2O + Orthophosphate <=> Iminoaspartate + Glycerone phosphate (R04292, EC 2.5.1.72). Catalysed by quinolinate synthase: nadA (FNU76_05910).
3) Quinolinate => Nicotinate D-ribonucleotide. Nicotinate D-ribonucleotide + Diphosphate + CO2 <=> Quinolinate + 5-Phospho-alpha-D-ribose 1-diphosphate (R03348, EC 2.4.2.19). Catalysed by nicotinate-nucleotide pyrophosphorylase (carboxylating): FNU76_16280.
4) Nicotinate D-ribonucleotide => Deamino-NAD+. ATP + Nicotinate D-ribonucleotide <=> Diphosphate + Deamino-NAD+ (R03005, EC 2.7.7.18). Catalysed by nicotinate-nucleotide adenylyltransferase: nadD (FNU76_13100).
5) Deamino-NAD+ => NAD+. ATP + Deamino-NAD+ + L-Glutamine + H2O <=> AMP + Diphosphate + NAD+ + L-Glutamate (R00257, EC 6.3.5.1). Catalysed by NAD+ synthase (glutamine-hydrolysing): FNU76_03125, FNU76_16830.

Reaction sequence 6
1) Pantothenate => D-4'-Phosphopantothenate. ATP + Pantothenate <=> ADP + D-4'-Phosphopantothenate (R03018, EC 2.7.1.33). Catalysed by type III pantothenate kinase: FNU76_09360.
2) D-4'-Phosphopantothenate => (R)-4'-Phosphopantothenoyl-L-cysteine. CTP + D-4'-Phosphopantothenate + L-Cysteine <=> CMP + Diphosphate + (R)-4'-Phosphopantothenoyl-L-cysteine (R04231, EC 6.3.2.5). Catalysed by phosphopantothenoylcysteine decarboxylase / phosphopantothenate---cysteine ligase: coaBC (FNU76_21095).
3) (R)-4'-Phosphopantothenoyl-L-cysteine => Pantetheine 4'-phosphate. (R)-4'-Phosphopantothenoyl-L-cysteine <=> Pantetheine 4'-phosphate + CO2 (R03269, EC 4.1.1.36). Catalysed by phosphopantothenoylcysteine decarboxylase / phosphopantothenate---cysteine ligase: coaBC.
4) Pantetheine 4'-phosphate => Dephospho-CoA. ATP + Pantetheine 4'-phosphate <=> Diphosphate + Dephospho-CoA (R03035, EC 2.7.7.3). Catalysed by pantetheine-phosphate adenylyltransferase: coaD (FNU76_13640).
5) Dephospho-CoA => CoA. ATP + Dephospho-CoA <=> ADP + CoA (R00130, EC 2.7.1.24). Catalysed by dephospho-CoA kinase: FNU76_08235.

Reaction sequence 7
1) Pimeloyl-[acyl-carrier protein] => 8-Amino-7-oxononanoate. Pimeloyl-[acyl-carrier protein] + L-Alanine <=> 8-Amino-7-oxononanoate + Acyl-carrier protein + CO2 (R10124, EC 2.3.1.47). Catalysed by 8-amino-7-oxononanoate synthase: bioF (FNU76_13720).
2) New starting compound: Pimeloyl-CoA => 8-Amino-7-oxononanoate. Pimeloyl-CoA + L-Alanine <=> 8-Amino-7-oxononanoate + CoA + CO2 (R03210, EC 2.3.1.47). Catalysed by 8-amino-7-oxononanoate synthase: bioF.
3) 8-Amino-7-oxononanoate => 7,8-Diaminononanoate. S-Adenosyl-L-methionine + 8-Amino-7-oxononanoate <=> S-Adenosyl-4-methylthio-2-oxobutanoate + 7,8-Diaminononanoate (R03231, EC 2.6.1.62). Catalysed by adenosylmethionine---8-amino-7-oxononanoate aminotransferase: FNU76_09390.
4) 7,8-Diaminononanoate => Dethiobiotin. ATP + 7,8-Diaminononanoate + CO2 <=> ADP + Orthophosphate + Dethiobiotin (R03182, EC 6.3.3.3). Catalysed by dethiobiotin synthetase: bioD (FNU76_14565).
5) Dethiobiotin => Biotin. Dethiobiotin + Sulfur donor + 2 S-Adenosyl-L-methionine + 2 e- + 2 H+ <=> Biotin + 2 L-Methionine + 2 5'-Deoxyadenosine (R01078, EC 2.8.1.6). Catalysed by biotin synthase: bioB (FNU76_17645).

Reaction sequence 8
1) GTP => (8S)-3',8-Cyclo-7,8-dihydroguanosine 5'-triphosphate. GTP + S-Adenosyl-L-methionine + Reduced acceptor <=> (8S)-3',8-Cyclo-7,8-dihydroguanosine 5'-triphosphate + 5'-Deoxyadenosine + L-Methionine + Acceptor (R09394, EC 4.1.99.22). Catalysed by GTP 3',8-cyclase: moaA (FNU76_06175).
2) (8S)-3',8-Cyclo-7,8-dihydroguanosine 5'-triphosphate => Precursor Z. (8S)-3',8-Cyclo-7,8-dihydroguanosine 5'-triphosphate + H2O <=> Precursor Z + Diphosphate (R11372, EC 4.6.1.17). Catalysed by cyclic pyranopterin monophosphate synthase: moaC (FNU76_05935).
3) Precursor Z => Molybdopterin. Precursor Z + 2 Thiocarboxy-[sulfur-carrier protein] <=> Molybdopterin + 2 Sulfur-carrier protein (R09395, EC 2.8.1.12). Catalysed by molybdopterin synthase catalytic subunit: moaE (FNU76_05925).
4) Molybdopterin => Adenylated molybdopterin. ATP + Molybdopterin <=> Diphosphate + Adenylated molybdopterin (R09726, EC 2.7.7.75). Catalysed by molybdopterin adenylyltransferase: FNU76_23680.
5) Adenylated molybdopterin => Molybdoenzyme molybdenum cofactor. Adenylated molybdopterin + Molybdate <=> Molybdoenzyme molybdenum cofactor + AMP + H2O (R09735, EC 2.10.1.1). Catalysed by molybdopterin molybdotransferase: FNU76_05915.

Reaction sequence 9
1) IMP => N6-(1,2-Dicarboxyethyl)-AMP. GTP + IMP + L-Aspartate <=> GDP + Orthophosphate + N6-(1,2-Dicarboxyethyl)-AMP (R01135, EC 6.3.4.4). Catalysed by adenylosuccinate synthase: FNU76_18660.
2) N6-(1,2-Dicarboxyethyl)-AMP => AMP. N6-(1,2-Dicarboxyethyl)-AMP <=> Fumarate + AMP (R01083, EC 4.3.2.2). Catalysed by adenylosuccinate lyase: purB (FNU76_07650).
3) AMP => ADP. ATP + AMP <=> 2 ADP (R00127, EC 2.7.4.3). Catalysed by adenylate kinase: FNU76_07570.
4) ADP => ATP. ATP + NDP <=> ADP + Nucleoside triphosphate (R00331, EC 2.7.4.6). Catalysed by nucleoside-diphosphate kinase: FNU76_18585.

Reaction sequence 10
1) Octanoyl-[acp] => [Lipoyl-carrier protein E2]-N6-octanoyl-L-lysine. Octanoyl-[acp] + Lipoyl-carrier protein E2 <=> [Lipoyl-carrier protein E2]-N6-octanoyl-L-lysine + Acyl-carrier protein (R12427, EC 2.3.1.181). Catalysed by lipoyl(octanoyl) transferase: lipB (FNU76_06860).
2) [Lipoyl-carrier protein E2]-N6-octanoyl-L-lysine => Enzyme N6-(dihydrolipoyl)lysine. [Lipoyl-carrier protein E2]-N6-octanoyl-L-lysine + [Fe-S] cluster scaffold protein carrying a [4Fe-4S]2+ cluster + 2 S-Adenosyl-L-methionine + 2 Reduced [2Fe-2S] ferredoxin + 8 H+ <=> Enzyme N6-(dihydrolipoyl)lysine + [Fe-S] cluster scaffold protein + 2 Hydrogen sulfide + 4 Fe2+ + 2 L-Methionine + 2 5'-Deoxyadenosine + 2 Oxidized [2Fe-2S] ferredoxin (R12423, EC 2.8.1.8). Catalysed by lipoyl synthase: lipA (FNU76_06855).
3) From the substrate of step 1: Octanoyl-[acp] => [Glycine cleavage system H]-N6-octanoyl-L-lysine. Octanoyl-[acp] + Glycine cleavage system H <=> [Glycine cleavage system H]-N6-octanoyl-L-lysine + Acyl-carrier protein (R12428, EC 2.3.1.181). Catalysed by lipoyl(octanoyl) transferase: lipB.
4) [Glycine cleavage system H]-N6-octanoyl-L-lysine => Dihydrolipoylprotein. [Glycine cleavage system H]-N6-octanoyl-L-lysine + [Fe-S] cluster scaffold protein carrying a [4Fe-4S]2+ cluster + 2 S-Adenosyl-L-methionine + 2 Reduced [2Fe-2S] ferredoxin + 8 H+ <=> Dihydrolipoylprotein + [Fe-S] cluster scaffold protein + 2 Hydrogen sulfide + 4 Fe2+ + 2 L-Methionine + 2 5'-Deoxyadenosine + 2 Oxidized [2Fe-2S] ferredoxin (R12424, EC 2.8.1.8). Catalysed by lipoyl synthase: lipA.

Reaction sequence 11
1) L-Glutamate => gamma-L-Glutamyl-L-cysteine. ATP + L-Glutamate + L-Cysteine <=> ADP + Orthophosphate + gamma-L-Glutamyl-L-cysteine (R00894, EC 6.3.2.2). Catalysed by glutamate---cysteine ligase: gshA (FNU76_10720).
2) gamma-L-Glutamyl-L-cysteine => Glutathione. ATP + gamma-L-Glutamyl-L-cysteine + Glycine <=> ADP + Orthophosphate + Glutathione (R00497, EC 6.3.2.3). Catalysed by glutathione synthase: gshB (FNU76_10710).

Reaction sequence 12 (genes listed for only part of it)
1) Malonyl-[acyl-carrier protein] => Malonyl-[acp] methyl ester. Reaction R09543. No gene is listed for this step.
2) Malonyl-[acp] methyl ester => 3-Ketoglutaryl-[acp] methyl ester. Malonyl-[acp] methyl ester + Malonyl-[acyl-carrier protein] <=> 3-Ketoglutaryl-[acp] methyl ester + CO2 + Acyl-carrier protein (R10115, EC 2.3.1.179, 2.3.1.41). Catalysed by 3-oxoacyl-[acyl-carrier-protein] synthase I: FNU76_14780; 3-oxoacyl-[acyl-carrier-protein] synthase II: fabF (FNU76_16895).
3) 3-Ketoglutaryl-[acp] methyl ester => 3-Hydroxyglutaryl-[acp] methyl ester. 3-Ketoglutaryl-[acp] methyl ester + NADPH + H+ <=> 3-Hydroxyglutaryl-[acp] methyl ester + NADP+ (R10116, EC 1.1.1.100). Catalysed by 3-oxoacyl-[acyl-carrier protein] reductase: FNU76_05625, fabG (FNU76_16350), fabG (FNU76_16885).
4) 3-Hydroxyglutaryl-[acp] methyl ester => Enoylglutaryl-[acp] methyl ester. 3-Hydroxyglutaryl-[acp] methyl ester <=> Enoylglutaryl-[acp] methyl ester + H2O (R10117, EC 4.2.1.59). Catalysed by 3-hydroxyacyl-[acyl-carrier-protein] dehydratase: fabZ (FNU76_02040).
5) Enoylglutaryl-[acp] methyl ester => Glutaryl-[acp] methyl ester. Enoylglutaryl-[acp] methyl ester + NADPH + H+ <=> Glutaryl-[acp] methyl ester + NADP+ (R10118, EC 1.3.1.10). Catalysed by enoyl-[acyl-carrier protein] reductase I: fabI (FNU76_04210), fabI (FNU76_17315).
6) Glutaryl-[acp] methyl ester => 3-Ketopimeloyl-[acp] methyl ester. Glutaryl-[acp] methyl ester + Malonyl-[acyl-carrier protein] <=> 3-Ketopimeloyl-[acp] methyl ester + CO2 + Acyl-carrier protein (R10119, EC 2.3.1.179, 2.3.1.41). Catalysed by 3-oxoacyl-[acyl-carrier-protein] synthase I: FNU76_14780; 3-oxoacyl-[acyl-carrier-protein] synthase II: fabF.
7) 3-Ketopimeloyl-[acp] methyl ester => 3-Hydroxypimeloyl-[acp] methyl ester. 3-Ketopimeloyl-[acp] methyl ester + NADPH + H+ <=> 3-Hydroxypimeloyl-[acp] methyl ester + NADP+ (R10120, EC 1.1.1.100). Catalysed by 3-oxoacyl-[acyl-carrier protein] reductase: FNU76_05625, fabG.
8) 3-Hydroxypimeloyl-[acp] methyl ester => Enoylpimeloyl-[acp] methyl ester. 3-Hydroxypimeloyl-[acp] methyl ester <=> Enoylpimeloyl-[acp] methyl ester + H2O (R10121, EC 4.2.1.59). Catalysed by 3-hydroxyacyl-[acyl-carrier-protein] dehydratase: fabZ.
9) Enoylpimeloyl-[acp] methyl ester => Pimeloyl-[acyl-carrier protein] methyl ester. Enoylpimeloyl-[acp] methyl ester + NADPH + H+ <=> Pimeloyl-[acyl-carrier protein] methyl ester + NADP+ (R10122, EC 1.3.1.10). Catalysed by enoyl-[acyl-carrier protein] reductase I: fabI.
10) Pimeloyl-[acyl-carrier protein] methyl ester => Pimeloyl-[acyl-carrier protein]. Pimeloyl-[acyl-carrier protein] methyl ester + H2O <=> Pimeloyl-[acyl-carrier protein] + Methanol (R09725, EC 3.1.1.85). Catalysed by pimeloyl-[acyl-carrier protein] methyl ester esterase: bioH (FNU76_13725).

Name of this pathway: Biosynthesis of cofactors - Chitinimonas arctica
KEGG pathway cari01240
Class: Pathway map
